A KEGG organism pathway
Organism: Candidatus Protofrankia datiscae (Prokaryotes > Bacteria > Actinomycetota > Protofrankia) (part 1 of 2)
Genes are placed on KEGG's reference pathway by orthology. The organism may not use every step.

## Reaction sequence 1
Step 1: Cob(II)yrinate a,c diamide => Adenosyl cobyrinate a,c diamide. 2 ATP + 2 Cob(II)yrinate a,c diamide + [Reduced NADPH---hemoprotein reductase] <=> 2 Triphosphate + 2 Adenosyl cobyrinate a,c diamide + [Oxidized NADPH---hemoprotein reductase] (R12184, EC 2.5.1.17). Catalysed by cob(I)alamin adenosyltransferase: FsymDg_3841; cob(I)alamin adenosyltransferase: FsymDg_2350.
Step 2: Adenosyl cobyrinate a,c diamide => Adenosyl cobyrinate hexaamide. Adenosyl cobyrinate a,c diamide + 4 L-Glutamine + 4 ATP + 4 H2O <=> Adenosyl cobyrinate hexaamide + 4 L-Glutamate + 4 Orthophosphate + 4 ADP (R05225, EC 6.3.5.10). Catalysed by adenosylcobyric acid synthase: FsymDg_2308.
Step 3: Adenosyl cobyrinate hexaamide => Adenosyl cobinamide. ATP + Adenosyl cobyrinate hexaamide + (R)-1-Aminopropan-2-ol <=> ADP + Orthophosphate + Adenosyl cobinamide (R07302, EC 6.3.1.10). Catalysed by adenosylcobinamide-phosphate synthase: FsymDg_2307.
Step 4: Adenosyl cobinamide => Adenosyl cobinamide phosphate. Adenosyl cobinamide + ATP <=> Adenosyl cobinamide phosphate + ADP (R05221, EC 2.7.1.156). Catalysed by adenosylcobinamide kinase / adenosylcobinamide-phosphate guanylyltransferase: FsymDg_3203. Alternatively: Adenosyl cobinamide + GTP <=> Adenosyl cobinamide phosphate + GDP (R06558, EC 2.7.1.156). Catalysed by adenosylcobinamide kinase / adenosylcobinamide-phosphate guanylyltransferase: FsymDg_3203.
Alternative to steps 3-4: Adenosyl cobyrinate hexaamide => Adenosyl cobinamide phosphate. Adenosyl cobyrinate hexaamide + D-1-Aminopropan-2-ol O-phosphate + ATP <=> Adenosyl cobinamide phosphate + ADP + Orthophosphate (R06529, EC 6.3.1.10). Catalysed by adenosylcobinamide-phosphate synthase: FsymDg_2307.
Step 5: Adenosyl cobinamide phosphate => Adenosine-GDP-cobinamide. Adenosyl cobinamide phosphate + GTP <=> Adenosine-GDP-cobinamide + Diphosphate (R05222, EC 2.7.7.62). Catalysed by adenosylcobinamide kinase / adenosylcobinamide-phosphate guanylyltransferase: FsymDg_3203.
Step 6: New starting compound: Dimethylbenzimidazole => N1-(5-Phospho-alpha-D-ribosyl)-5,6-dimethylbenzimidazole. Nicotinate D-ribonucleotide + Dimethylbenzimidazole <=> Nicotinate + N1-(5-Phospho-alpha-D-ribosyl)-5,6-dimethylbenzimidazole + H+ (R04148, EC 2.4.2.21). Catalysed by nicotinate-nucleotide--dimethylbenzimidazole phosphoribosyltransferase: FsymDg_3214.
Step 7: N1-(5-Phospho-alpha-D-ribosyl)-5,6-dimethylbenzimidazole => alpha-Ribazole. N1-(5-Phospho-alpha-D-ribosyl)-5,6-dimethylbenzimidazole + H2O <=> alpha-Ribazole + Orthophosphate (R04594, EC 3.1.3.73). Catalysed by ribonuclease H / adenosylcobalamin/alpha-ribazole phosphatase: FsymDg_3035.
Step 8: Adenosine-GDP-cobinamide + alpha-Ribazole => Cobamide coenzyme. Cobamide coenzyme + GMP <=> Adenosine-GDP-cobinamide + alpha-Ribazole (R05223, EC 2.7.8.26). Catalysed by adenosylcobinamide-GDP ribazoletransferase: FsymDg_3215.

## Reaction sequence 2
Step 1: Chorismate => 3-[(1-Carboxyvinyl)oxy]benzoate. Chorismate <=> 3-[(1-Carboxyvinyl)oxy]benzoate + H2O (R10666, EC 4.2.1.151). Catalysed by chorismate dehydratase: FsymDg_4021.
Step 2: 3-[(1-Carboxyvinyl)oxy]benzoate => 6-Amino-6-deoxyfutalosine. S-Adenosyl-L-methionine + 3-[(1-Carboxyvinyl)oxy]benzoate + H2O <=> 6-Amino-6-deoxyfutalosine + L-Methionine + HCO3- (R10667, EC 2.5.1.120). Catalysed by aminodeoxyfutalosine synthase: FsymDg_4024.
Step 3: 6-Amino-6-deoxyfutalosine => Futalosine. 6-Amino-6-deoxyfutalosine + H2O <=> Futalosine + Ammonia (R10695, EC 3.5.4.40). Catalysed by aminodeoxyfutalosine deaminase: FsymDg_0807, FsymDg_4011.
Step 4: Futalosine => Dehypoxanthine futalosine. Futalosine + H2O <=> Dehypoxanthine futalosine + Hypoxanthine (R08587, EC 3.2.2.26). Catalysed by futalosine hydrolase: FsymDg_0158.
Step 5: Dehypoxanthine futalosine => Cyclic dehypoxanthine futalosine. Dehypoxanthine futalosine + S-Adenosyl-L-methionine <=> Cyclic dehypoxanthine futalosine + 5'-Deoxyadenosine + L-Methionine (R08588, EC 1.21.98.1). Catalysed by cyclic dehypoxanthinyl futalosine synthase: FsymDg_4012.
Step 6: Cyclic dehypoxanthine futalosine => 1,4-Dihydroxy-6-naphthoate. Cyclic dehypoxanthine futalosine <=> 1,4-Dihydroxy-6-naphthoate + Glycerone (R08589, EC 4.1.99.29). Catalysed by 5,8-dihydroxy-2-naphthoate synthase: FsymDg_0159.

## Reaction sequence 3
Step 1: UMP <=> UDP. ATP + UMP <=> ADP + UDP (R00158, EC 2.7.4.22). Catalysed by uridylate kinase: FsymDg_3660.
Step 2: UDP <=> UTP. ATP + UDP <=> ADP + UTP (R00156, EC 2.7.4.6). Catalysed by nucleoside-diphosphate kinase: FsymDg_1523.
Step 3: UTP => CTP. ATP + UTP + Ammonia <=> ADP + Orthophosphate + CTP (R00571, EC 6.3.4.2). Catalysed by CTP synthase: FsymDg_3249. Alternatively: ATP + UTP + L-Glutamine + H2O <=> ADP + Orthophosphate + CTP + L-Glutamate (R00573, EC 6.3.4.2). Catalysed by CTP synthase: FsymDg_3249.
Step 4: CTP <=> CDP. ATP + CDP <=> ADP + CTP (R00570, EC 2.7.4.6). Catalysed by nucleoside-diphosphate kinase: FsymDg_1523.

## Reaction sequence 4
Step 1: L-Aspartate => Iminoaspartate. L-Aspartate + Oxygen <=> Iminoaspartate + Hydrogen peroxide (R00481, EC 1.4.3.16). Catalysed by L-aspartate oxidase: FsymDg_4392.
Step 2: Iminoaspartate => Quinolinate. Quinolinate + 2 H2O + Orthophosphate <=> Iminoaspartate + Glycerone phosphate (R04292, EC 2.5.1.72). Catalysed by quinolinate synthase: FsymDg_3198.
Step 3: Quinolinate => Nicotinate D-ribonucleotide. Nicotinate D-ribonucleotide + Diphosphate + CO2 <=> Quinolinate + 5-Phospho-alpha-D-ribose 1-diphosphate (R03348, EC 2.4.2.19). Catalysed by nicotinate-nucleotide pyrophosphorylase (carboxylating): FsymDg_4393.
Step 4: Nicotinate D-ribonucleotide => Deamino-NAD+. ATP + Nicotinate D-ribonucleotide <=> Diphosphate + Deamino-NAD+ (R03005, EC 2.7.7.18). Catalysed by nicotinate-nucleotide adenylyltransferase: FsymDg_1553.
Step 5: Deamino-NAD+ => NAD+. ATP + Deamino-NAD+ + L-Glutamine + H2O <=> AMP + Diphosphate + NAD+ + L-Glutamate (R00257, EC 6.3.5.1). Catalysed by NAD+ synthase (glutamine-hydrolysing): FsymDg_3235.

## Reaction sequence 5
Step 1: L-Valine <=> 3-Methyl-2-oxobutanoic acid. L-Valine + 2-Oxoglutarate <=> 3-Methyl-2-oxobutanoic acid + L-Glutamate (R01214, EC 2.6.1.42). Catalysed by branched-chain amino acid aminotransferase: FsymDg_3753.
Step 2: 3-Methyl-2-oxobutanoic acid => 2-Dehydropantoate. 5,10-Methylenetetrahydrofolate + 3-Methyl-2-oxobutanoic acid + H2O <=> Tetrahydrofolate + 2-Dehydropantoate (R01226, EC 2.1.2.11). Catalysed by 3-methyl-2-oxobutanoate hydroxymethyltransferase: FsymDg_3237.
Step 3: 2-Dehydropantoate => (R)-Pantoate. (R)-Pantoate + NADP+ <=> 2-Dehydropantoate + NADPH + H+ (R02472, EC 1.1.1.169). Catalysed by 2-dehydropantoate 2-reductase: FsymDg_3558.
Step 4: New starting compound: L-Aspartate => beta-Alanine. L-Aspartate <=> beta-Alanine + CO2 (R00489, EC 4.1.1.11). Catalysed by aspartate 1-decarboxylase: FsymDg_4391.
Step 5: (R)-Pantoate + beta-Alanine => Pantothenate. ATP + (R)-Pantoate + beta-Alanine <=> AMP + Diphosphate + Pantothenate (R02473, EC 6.3.2.1). Catalysed by pantoate--beta-alanine ligase: FsymDg_4390.

## Reaction sequence 6
Step 1: Pantothenate => D-4'-Phosphopantothenate. ATP + Pantothenate <=> ADP + D-4'-Phosphopantothenate (R03018, EC 2.7.1.33). Catalysed by type III pantothenate kinase: FsymDg_4394.
Step 2: D-4'-Phosphopantothenate => (R)-4'-Phosphopantothenoyl-L-cysteine. CTP + D-4'-Phosphopantothenate + L-Cysteine <=> CMP + Diphosphate + (R)-4'-Phosphopantothenoyl-L-cysteine (R04231, EC 6.3.2.5). Catalysed by phosphopantothenoylcysteine decarboxylase / phosphopantothenate---cysteine ligase: FsymDg_3310.
Step 3: (R)-4'-Phosphopantothenoyl-L-cysteine => Pantetheine 4'-phosphate. (R)-4'-Phosphopantothenoyl-L-cysteine <=> Pantetheine 4'-phosphate + CO2 (R03269, EC 4.1.1.36). Catalysed by phosphopantothenoylcysteine decarboxylase / phosphopantothenate---cysteine ligase: FsymDg_3310.
Step 4: Pantetheine 4'-phosphate => Dephospho-CoA. ATP + Pantetheine 4'-phosphate <=> Diphosphate + Dephospho-CoA (R03035, EC 2.7.7.3). Catalysed by pantetheine-phosphate adenylyltransferase: FsymDg_3692.
Step 5: Dephospho-CoA => CoA. ATP + Dephospho-CoA <=> ADP + CoA (R00130, EC 2.7.1.24). Catalysed by dephospho-CoA kinase: FsymDg_2143.

## Reaction sequence 7
Step 1: Pimeloyl-[acyl-carrier protein] => 8-Amino-7-oxononanoate. Pimeloyl-[acyl-carrier protein] + L-Alanine <=> 8-Amino-7-oxononanoate + Acyl-carrier protein + CO2 (R10124, EC 2.3.1.47). Catalysed by 8-amino-7-oxononanoate synthase: FsymDg_0974.
Step 2: New starting compound: Pimeloyl-CoA => 8-Amino-7-oxononanoate. Pimeloyl-CoA + L-Alanine <=> 8-Amino-7-oxononanoate + CoA + CO2 (R03210, EC 2.3.1.47). Catalysed by 8-amino-7-oxononanoate synthase: FsymDg_0974.
Step 3: 8-Amino-7-oxononanoate => 7,8-Diaminononanoate. S-Adenosyl-L-methionine + 8-Amino-7-oxononanoate <=> S-Adenosyl-4-methylthio-2-oxobutanoate + 7,8-Diaminononanoate (R03231, EC 2.6.1.62). Catalysed by adenosylmethionine---8-amino-7-oxononanoate aminotransferase: FsymDg_2383.
Step 4: 7,8-Diaminononanoate => Dethiobiotin. ATP + 7,8-Diaminononanoate + CO2 <=> ADP + Orthophosphate + Dethiobiotin (R03182, EC 6.3.3.3). Catalysed by dethiobiotin synthetase: FsymDg_0973.
Step 5: Dethiobiotin => Biotin. Dethiobiotin + Sulfur donor + 2 S-Adenosyl-L-methionine + 2 e- + 2 H+ <=> Biotin + 2 L-Methionine + 2 5'-Deoxyadenosine (R01078, EC 2.8.1.6). Catalysed by biotin synthase: FsymDg_0972.

## Reaction sequence 8
Step 1: IMP => N6-(1,2-Dicarboxyethyl)-AMP. GTP + IMP + L-Aspartate <=> GDP + Orthophosphate + N6-(1,2-Dicarboxyethyl)-AMP (R01135, EC 6.3.4.4). Catalysed by adenylosuccinate synthase: FsymDg_3527, FsymDg_4384.
Step 2: N6-(1,2-Dicarboxyethyl)-AMP => AMP. N6-(1,2-Dicarboxyethyl)-AMP <=> Fumarate + AMP (R01083, EC 4.3.2.2). Catalysed by adenylosuccinate lyase: FsymDg_4388.
Step 3: AMP => ADP. ATP + AMP <=> 2 ADP (R00127, EC 2.7.4.3). Catalysed by adenylate kinase: FsymDg_3940, FsymDg_4128.
Step 4: ADP => ATP. ATP + NDP <=> ADP + Nucleoside triphosphate (R00331, EC 2.7.4.6). Catalysed by nucleoside-diphosphate kinase: FsymDg_1523.

## Reaction sequence 9
Step 1: Octanoyl-[acp] => [Lipoyl-carrier protein E2]-N6-octanoyl-L-lysine. Octanoyl-[acp] + Lipoyl-carrier protein E2 <=> [Lipoyl-carrier protein E2]-N6-octanoyl-L-lysine + Acyl-carrier protein (R12427, EC 2.3.1.181). Catalysed by lipoyl(octanoyl) transferase: FsymDg_3223.
Step 2: [Lipoyl-carrier protein E2]-N6-octanoyl-L-lysine => Enzyme N6-(dihydrolipoyl)lysine. [Lipoyl-carrier protein E2]-N6-octanoyl-L-lysine + [Fe-S] cluster scaffold protein carrying a [4Fe-4S]2+ cluster + 2 S-Adenosyl-L-methionine + 2 Reduced [2Fe-2S] ferredoxin + 8 H+ <=> Enzyme N6-(dihydrolipoyl)lysine + [Fe-S] cluster scaffold protein + 2 Hydrogen sulfide + 4 Fe2+ + 2 L-Methionine + 2 5'-Deoxyadenosine + 2 Oxidized [2Fe-2S] ferredoxin (R12423, EC 2.8.1.8). Catalysed by lipoyl synthase: FsymDg_3224.
Step 3: From the substrate of step 1: Octanoyl-[acp] => [Glycine cleavage system H]-N6-octanoyl-L-lysine. Octanoyl-[acp] + Glycine cleavage system H <=> [Glycine cleavage system H]-N6-octanoyl-L-lysine + Acyl-carrier protein (R12428, EC 2.3.1.181). Catalysed by lipoyl(octanoyl) transferase: FsymDg_3223.
Step 4: [Glycine cleavage system H]-N6-octanoyl-L-lysine => Dihydrolipoylprotein. [Glycine cleavage system H]-N6-octanoyl-L-lysine + [Fe-S] cluster scaffold protein carrying a [4Fe-4S]2+ cluster + 2 S-Adenosyl-L-methionine + 2 Reduced [2Fe-2S] ferredoxin + 8 H+ <=> Dihydrolipoylprotein + [Fe-S] cluster scaffold protein + 2 Hydrogen sulfide + 4 Fe2+ + 2 L-Methionine + 2 5'-Deoxyadenosine + 2 Oxidized [2Fe-2S] ferredoxin (R12424, EC 2.8.1.8). Catalysed by lipoyl synthase: FsymDg_3224.

## Reaction sequence 10 (genes listed for only part of it)
Step 1: Uroporphyrinogen III => Precorrin 2. 2 S-Adenosyl-L-methionine + Uroporphyrinogen III <=> 2 S-Adenosyl-L-homocysteine + Precorrin 2 (R03194, EC 2.1.1.107). Catalysed by uroporphyrin-III C-methyltransferase: FsymDg_1136; uroporphyrinogen III methyltransferase / synthase: FsymDg_4015, FsymDg_4048.
Step 2: Precorrin 2 => Sirohydrochlorin. Reaction R03947. No gene is listed for this step.
Step 3: Sirohydrochlorin => Cobalt-sirohydrochlorin. Sirohydrochlorin + Cobalt ion <=> Cobalt-sirohydrochlorin + 2 H+ (R05807, EC 4.99.1.3). Catalysed by sirohydrochlorin cobaltochelatase: FsymDg_2356.
Step 4: Cobalt-sirohydrochlorin => Cobalt-factor III. Cobalt-sirohydrochlorin + S-Adenosyl-L-methionine <=> Cobalt-factor III + S-Adenosyl-L-homocysteine (R05808, EC 2.1.1.151). Catalysed by precorrin-2/cobalt-factor-2 C20-methyltransferase: FsymDg_2352.
Step 5: Cobalt-factor III => Cobalt-precorrin 4. S-Adenosyl-L-methionine + Cobalt-factor III + Reduced acceptor <=> S-Adenosyl-L-homocysteine + Cobalt-precorrin 4 + Acceptor (R11580, EC 2.1.1.272). Catalysed by cobalt-precorrin 5A hydrolase / cobalt-factor III methyltransferase / precorrin-3B C17-methyltransferase: FsymDg_2354.
Step 6: Cobalt-precorrin 4 => Cobalt-precorrin 5A. Cobalt-precorrin 4 + S-Adenosyl-L-methionine <=> Cobalt-precorrin 5A + S-Adenosyl-L-homocysteine (R05810, EC 2.1.1.271). Catalysed by precorrin-4/cobalt-precorrin-4 C11-methyltransferase: FsymDg_2353.
Step 7: Cobalt-precorrin 5A => Cobalt-precorrin 5B. Cobalt-precorrin 5A + H2O <=> Cobalt-precorrin 5B + Acetaldehyde (R07772, EC 3.7.1.12). Catalysed by cobalt-precorrin 5A hydrolase / cobalt-factor III methyltransferase / precorrin-3B C17-methyltransferase: FsymDg_2354.
Step 8: Cobalt-precorrin 5B => Cobalt-precorrin 6. Cobalt-precorrin 5B + S-Adenosyl-L-methionine <=> Cobalt-precorrin 6 + S-Adenosyl-L-homocysteine (R07773, EC 2.1.1.195). Catalysed by cobalt-precorrin-5B (C1)-methyltransferase: FsymDg_1211.
Step 9: Cobalt-precorrin 6 => Cobalt-dihydro-precorrin 6. Cobalt-precorrin 6 + NADH + H+ <=> Cobalt-dihydro-precorrin 6 + NAD+ (R05812, EC 1.3.1.106). Catalysed by precorrin-6A/cobalt-precorrin-6A reductase: FsymDg_1212.
Step 10: Cobalt-dihydro-precorrin 6 => Cobalt-precorrin 7. Cobalt-dihydro-precorrin 6 + S-Adenosyl-L-methionine <=> Cobalt-precorrin 7 + S-Adenosyl-L-homocysteine + CO2 (R07774, EC 2.1.1.196). Catalysed by precorrin-6B C5,15-methyltransferase / cobalt-precorrin-6B C5,C15-methyltransferase: FsymDg_1214.
Step 11: Cobalt-precorrin 7 => Cobalt-precorrin 8. Cobalt-precorrin 7 + S-Adenosyl-L-methionine <=> Cobalt-precorrin 8 + S-Adenosyl-L-homocysteine (R07775, EC 2.1.1.289). Catalysed by precorrin-6B C5,15-methyltransferase / cobalt-precorrin-6B C5,C15-methyltransferase: FsymDg_1214.
Step 12: Cobalt-precorrin 8 <=> Cobyrinate (R05814, EC 5.4.99.60). Catalysed by precorrin-8X/cobalt-precorrin-8 methylmutase: FsymDg_1213.
Step 13: Cobyrinate => Cob(II)yrinate a,c diamide. Cobyrinate + 2 L-Glutamine + 2 ATP + 2 H2O <=> Cob(II)yrinate a,c diamide + 2 L-Glutamate + 2 ADP + 2 Orthophosphate (R05815, EC 6.3.5.11). Catalysed by cobyrinic acid a,c-diamide synthase: FsymDg_2351.

## Reaction sequence 11 (genes listed for only part of it)
Step 1: L-Glutamate => L-Glutamyl-tRNA(Glu). tRNA(Glu) + L-Glutamate + ATP <=> L-Glutamyl-tRNA(Glu) + Diphosphate + AMP (R05578, EC 6.1.1.17). Catalysed by glutamyl-tRNA synthetase: FsymDg_3772.
Step 2: L-Glutamyl-tRNA(Glu) => (S)-4-Amino-5-oxopentanoate. L-Glutamyl-tRNA(Glu) + NADPH + H+ <=> (S)-4-Amino-5-oxopentanoate + tRNA(Glu) + NADP+ (R04109, EC 1.2.1.70). Catalysed by glutamyl-tRNA reductase: FsymDg_4050.
Step 3: (S)-4-Amino-5-oxopentanoate => 5-Aminolevulinate. 5-Aminolevulinate <=> (S)-4-Amino-5-oxopentanoate (R02272, EC 5.4.3.8). Catalysed by glutamate-1-semialdehyde 2,1-aminomutase: FsymDg_0955, FsymDg_4039.
Step 4: 5-Aminolevulinate => Porphobilinogen. 2 5-Aminolevulinate <=> Porphobilinogen + 2 H2O (R00036, EC 4.2.1.24). Catalysed by porphobilinogen synthase: FsymDg_4047.
Step 5: Porphobilinogen => Hydroxymethylbilane. 4 Porphobilinogen + H2O <=> Hydroxymethylbilane + 4 Ammonia (R00084, EC 2.5.1.61). Catalysed by hydroxymethylbilane synthase: FsymDg_2162.
Step 6: Hydroxymethylbilane => Uroporphyrinogen III. Hydroxymethylbilane <=> Uroporphyrinogen III + H2O (R03165, EC 4.2.1.75). Catalysed by uroporphyrinogen III methyltransferase / synthase: FsymDg_4015, FsymDg_4048.
Step 7: Uroporphyrinogen III => Coproporphyrinogen III. Uroporphyrinogen III <=> Coproporphyrinogen III + 4 CO2 (R03197, EC 4.1.1.37). Catalysed by uroporphyrinogen decarboxylase: FsymDg_1823.
Step 8: Coproporphyrinogen III => Protoporphyrinogen IX. Reaction R03220 or R06895. No gene is listed for this step.
Step 9: Protoporphyrinogen IX => Protoporphyrin. Protoporphyrinogen IX + 3 Oxygen <=> Protoporphyrin + 3 Hydrogen peroxide (R03222, EC 1.3.3.4). Catalysed by protoporphyrinogen/coproporphyrinogen III oxidase: FsymDg_1824.
Step 10: Protoporphyrin => Heme. Protoporphyrin + Fe2+ <=> Heme + 2 H+ (R00310, EC 4.98.1.1). Catalysed by protoporphyrin/coproporphyrin ferrochelatase: FsymDg_1771.

## Reaction sequence 12 (genes listed for only part of it)
Step 1: Uroporphyrinogen III => Precorrin 2. Reaction R03194 (FsymDg_1136, FsymDg_4015, FsymDg_4048), as in step 1 of reaction sequence 10.
Step 2: Precorrin 2 => Precorrin 3A. S-Adenosyl-L-methionine + Precorrin 2 <=> S-Adenosyl-L-homocysteine + Precorrin 3A + H+ (R03948, EC 2.1.1.130). Catalysed by precorrin-2/cobalt-factor-2 C20-methyltransferase: FsymDg_2352.
Step 3: Precorrin 3A => Precorrin 3B. Reaction R05217. No gene is listed for this step.
Step 4: Precorrin 3B => Precorrin 4. S-Adenosyl-L-methionine + Precorrin 3B <=> S-Adenosyl-L-homocysteine + Precorrin 4 (R05180, EC 2.1.1.131). Catalysed by cobalt-precorrin 5A hydrolase / cobalt-factor III methyltransferase / precorrin-3B C17-methyltransferase: FsymDg_2354.
Step 5: Precorrin 4 => Precorrin 5. S-Adenosyl-L-methionine + Precorrin 4 <=> S-Adenosyl-L-homocysteine + Precorrin 5 (R05181, EC 2.1.1.133). Catalysed by precorrin-4/cobalt-precorrin-4 C11-methyltransferase: FsymDg_2353.
Step 6: Precorrin 5 => Precorrin 6X. Reaction R05219. No gene is listed for this step.
Step 7: Precorrin 6X => Precorrin 6Y. Precorrin 6Y + NADP+ <=> Precorrin 6X + NADPH + H+ (R05150, EC 1.3.1.54). Catalysed by precorrin-6A/cobalt-precorrin-6A reductase: FsymDg_1212.
Step 8: Precorrin 6Y => Precorrin 8X. 2 S-Adenosyl-L-methionine + Precorrin 6Y <=> 2 S-Adenosyl-L-homocysteine + Precorrin 8X + CO2 (R05149, EC 2.1.1.132). Catalysed by precorrin-6B C5,15-methyltransferase / cobalt-precorrin-6B C5,C15-methyltransferase: FsymDg_1214.
Step 9: Precorrin 8X <=> Hydrogenobyrinate (R05177, EC 5.4.99.61). Catalysed by precorrin-8X/cobalt-precorrin-8 methylmutase: FsymDg_1213.
Step 10: Hydrogenobyrinate => Hydrogenobyrinate a,c diamide. Hydrogenobyrinate + 2 L-Glutamine + 2 ATP + 2 H2O <=> Hydrogenobyrinate a,c diamide + 2 Orthophosphate + 2 L-Glutamate + 2 ADP (R05224, EC 6.3.5.9). Catalysed by cobyrinic acid a,c-diamide synthase: FsymDg_2351.
Step 11: Hydrogenobyrinate a,c diamide => Cob(II)yrinate a,c diamide. Hydrogenobyrinate a,c diamide + Cobalt ion + ATP + H2O <=> Cob(II)yrinate a,c diamide + Orthophosphate + ADP + H+ (R05227, EC 6.6.1.2). Catalysed by cobaltochelatase CobN: FsymDg_2310.

## Reaction sequence 13 (genes listed for only part of it)
Step 1: GTP => 2,5-Diamino-6-(5-phospho-D-ribosylamino)pyrimidin-4(3H)-one. GTP + 4 H2O <=> Formate + 2,5-Diamino-6-(5-phospho-D-ribosylamino)pyrimidin-4(3H)-one + 2 Orthophosphate (R00425, EC 3.5.4.25). Catalysed by 3,4-dihydroxy 2-butanone 4-phosphate synthase / GTP cyclohydrolase II: FsymDg_3298.
Step 2: 2,5-Diamino-6-(5-phospho-D-ribosylamino)pyrimidin-4(3H)-one => 5-Amino-6-(5'-phosphoribosylamino)uracil. 2,5-Diamino-6-(5-phospho-D-ribosylamino)pyrimidin-4(3H)-one + H2O <=> 5-Amino-6-(5'-phosphoribosylamino)uracil + Ammonia (R03459, EC 3.5.4.26). Catalysed by diaminohydroxyphosphoribosylaminopyrimidine deaminase / 5-amino-6-(5-phosphoribosylamino)uracil reductase: FsymDg_3300.
Step 3: 5-Amino-6-(5'-phosphoribosylamino)uracil => 5-Amino-6-(5'-phospho-D-ribitylamino)uracil. 5-Amino-6-(5'-phospho-D-ribitylamino)uracil + NADP+ <=> 5-Amino-6-(5'-phosphoribosylamino)uracil + NADPH + H+ (R03458, EC 1.1.1.193). Catalysed by diaminohydroxyphosphoribosylaminopyrimidine deaminase / 5-amino-6-(5-phosphoribosylamino)uracil reductase: FsymDg_3300.
Step 4: 5-Amino-6-(5'-phospho-D-ribitylamino)uracil => 5-Amino-6-(1-D-ribitylamino)uracil. Reaction R07280. No gene is listed for this step.
Step 5: New starting compound: D-Ribulose 5-phosphate => L-3,4-Dihydroxybutan-2-one 4-phosphate. D-Ribulose 5-phosphate <=> L-3,4-Dihydroxybutan-2-one 4-phosphate + Formate (R07281, EC 4.1.99.12). Catalysed by 3,4-dihydroxy 2-butanone 4-phosphate synthase / GTP cyclohydrolase II: FsymDg_3298.
Step 6: 5-Amino-6-(1-D-ribitylamino)uracil + L-3,4-Dihydroxybutan-2-one 4-phosphate => 6,7-Dimethyl-8-(D-ribityl)lumazine. 5-Amino-6-(1-D-ribitylamino)uracil + L-3,4-Dihydroxybutan-2-one 4-phosphate <=> 6,7-Dimethyl-8-(D-ribityl)lumazine + 2 H2O + Orthophosphate (R04457, EC 2.5.1.78). Catalysed by 6,7-dimethyl-8-ribityllumazine synthase: FsymDg_3297.

This pathway is Biosynthesis of cofactors - Candidatus Protofrankia datiscae.
KEGG pathway fsy01240
Class: Pathway map
